One subsystem of Dehalobacter restrictus SAD (LMSE/Dehalobacter_modelling), a genome-scale metabolic model of Dehalobacter restrictus: 20 reactions.
The model file names no subsystems; reactions are grouped by the subsystem or pathway that their identifiers have in BiGG, VMH, KEGG or MetaCyc, so a group may be only a fragment of its pathway.

1. UTPammonia ligase(ADP-forming), EC 6.3.4.2
   ATP + L-Glutamine + H2O + UTP → ADP + CTP + L-Glutamate + 2 H+ + Phosphate  (cytosol)

2. 5-Phosphoribosylaminepyrophosphate phosphoribosyltransferase, EC 2.4.2.14
   L-Glutamine + H2O + PRPP → L-Glutamate + PPi + 5-Phosphoribosylamine  (cytosol)

3. 5-Phospho-D-ribosylamineglycine ligase (ADP-forming), EC 6.3.4.13
   ATP + Glycine + 5-Phosphoribosylamine → ADP + GAR + 2 H+ + Phosphate  (cytosol)

4. 10-Formyltetrahydrofolate5'-phosphoribosylglycinamide, EC 2.1.2.2
   10-Formyltetrahydrofolate + GAR ⇌ N-Formyl-GAR + H+ + Tetrahydrofolate  (cytosol)

5. 5'-PhosphoribosylformylglycinamideL-glutamine amido-ligase, EC 6.3.5.3
   ATP + N-Formyl-GAR + L-Glutamine + H2O → ADP + 5'-Phosphoribosylformylglycinamidine + L-Glutamate + H+ + Phosphate  (cytosol)

6. 2-(Formamido)-N1-(5-phosphoribosyl)acetamidine cyclo-ligase, EC 6.3.3.1
   ATP + 5'-Phosphoribosylformylglycinamidine ⇌ ADP + AIR + H+ + Phosphate  (cytosol)

7. 10-Formyltetrahydrofolate5'-phosphoribosyl-5-amino-4-, EC 2.1.2.3
   10-Formyltetrahydrofolate + AICAR ⇌ FAICAR + Tetrahydrofolate  (cytosol)

8. IMP 1,2-hydrolase (decyclizing), EC 2.1.2.3, 3.5.4.10
   H2O + IMP ⇌ FAICAR  (cytosol)

9. 1-(5-Phosphoribosyl)-5-amino-4-carboxyimidazoleL-aspartate ligase, EC 6.3.2.6
   5'-Phosphoribosyl-4-carboxy-5-aminoimidazole + L-Aspartate + ATP → SAICAR + ADP + H+ + Phosphate  (cytosol)

10. 1-(5'-Phosphoribosyl)-5-amino-4-(N-succinocarboxamide)-imidazole, EC 4.3.2.2
   SAICAR ⇌ AICAR + Fumarate  (cytosol)

11. IMPL-aspartate ligase (GDP-forming), EC 6.3.4.4
   L-Aspartate + GTP + IMP → Adenylosuccinate + GDP + 2 H+ + Phosphate  (cytosol)

12. N6-(1,2-Dicarboxyethyl)AMP AMP-lyase, EC 4.3.2.2
   Adenylosuccinate → AMP + Fumarate  (cytosol)

13. IMPNAD+ oxidoreductase, EC 1.1.1.205
   H2O + IMP + NAD ⇌ H+ + NADH + XMP  (cytosol)

14. Xanthosine-5'-phosphateL-glutamine amido-ligase (AMP-forming), EC 6.3.5.2
   ATP + L-Glutamine + H2O + XMP → AMP + L-Glutamate + GMP + 2 H+ + PPi  (cytosol)

15. guanylate kinase (GMPdATP), EC 2.7.4.8
   dATP + GMP ⇌ dADP + GDP  (cytosol)

16. Carbamoyl-phosphateL-aspartate carbamoyltransferase, EC 2.1.3.2
   L-Aspartate + Carbamoylphosphate → N-Carbamoyl-L-aspartate + H+ + Phosphate  (cytosol)

17. (S)-Dihydroorotate amidohydrolase, EC 3.5.2.3
   S-Dihydroorotate + H2O ⇌ N-Carbamoyl-L-aspartate + H+  (cytosol)

18. Orotidine-5'-phosphatepyrophosphate phosphoribosyltransferase, EC 2.4.2.10
   Orotate + PRPP → Orotidylic acid + PPi  (cytosol)

19. Orotidine-5'-phosphate carboxy-lyase, EC 4.1.1.23
   H+ + Orotidylic acid → CO2 + UMP  (cytosol)

20. Uracil hydro-lyase (adding D-ribose 5-phosphate)
   ribose-5-phosphate + Uracil → H2O + Pseudouridine 5'-phosphate  (cytosol)

Subsystem: Purine and Pyrimidine Biosynthesis